One subsystem of Klebsiella pneumoniae subsp. pneumoniae MGH 78578 (cnapy-org/metabolic-pathway-maps), a genome-scale metabolic model of Klebsiella pneumoniae subsp. pneumoniae MGH 78578: 241 reactions and 7 genes (part 1 of 2).

reaction | equation | compartment | EC | gene rule | PMID
23cAMP transport via diffusion (extracellular to periplasm) | 2',3'-Cyclic AMP [extracellular space] ⇌ 2',3'-Cyclic AMP [periplasm] | several | - | ompF [KPN_00956] or ompC [KPN_02636] or phoE [KPN_00282] or KPN_02430 or ompN [KPN_01445] | -
23cCMP transport via diffusion (extracellular to periplasm) | 2',3'-Cyclic CMP [extracellular space] ⇌ 2',3'-Cyclic CMP [periplasm] | several | - | ompF [KPN_00956] or ompC [KPN_02636] or phoE [KPN_00282] or KPN_02430 or ompN [KPN_01445] | -
23cGMP transport via diffusion (extracellular to periplasm) | 2',3'-Cyclic GMP [extracellular space] ⇌ 2',3'-Cyclic GMP [periplasm] | several | - | ompF [KPN_00956] or ompC [KPN_02636] or phoE [KPN_00282] or KPN_02430 or ompN [KPN_01445] | -
23cUMP transport via diffusion (extracellular to periplasm) | 2',3'-Cyclic UMP [extracellular space] ⇌ 2',3'-Cyclic UMP [periplasm] | several | - | ompF [KPN_00956] or ompC [KPN_02636] or phoE [KPN_00282] or KPN_02430 or ompN [KPN_01445] | -
2,3-diaminopropionate transport via diffusion | 2,3-diaminopropionate [extracellular space] ⇌ 2,3-diaminopropionate [periplasm] | several | - | ompF [KPN_00956] or ompC [KPN_02636] or phoE [KPN_00282] or KPN_02430 or ompN [KPN_01445] | -
Meso-2,6-Diaminoheptanedioate transport via diffusion (extracellular to periplasm) | Meso-2,6-Diaminoheptanedioate [extracellular space] ⇌ Meso-2,6-Diaminoheptanedioate [periplasm] | several | - | ompF [KPN_00956] or ompC [KPN_02636] or phoE [KPN_00282] or KPN_02430 or ompN [KPN_01445] | -
Dihydroxyphenylacetaldehyde transport via diffusion (extracellular to periplasm) | 3,4-Dihydroxyphenylacetaldehyde [extracellular space] ⇌ 3,4-Dihydroxyphenylacetaldehyde [periplasm] | several | - | ompF [KPN_00956] or ompC [KPN_02636] or phoE [KPN_00282] or KPN_02430 or ompN [KPN_01445] | -
3AMP transport via diffusion (extracellular to periplasm) | 3'-AMP [extracellular space] ⇌ 3'-AMP [periplasm] | several | - | ompF [KPN_00956] or ompC [KPN_02636] or phoE [KPN_00282] or KPN_02430 or ompN [KPN_01445] | -
3CMP transport via diffusion (extracellular to periplasm) | 3'-cmp [extracellular space] ⇌ 3'-cmp [periplasm] | several | - | ompF [KPN_00956] or ompC [KPN_02636] or phoE [KPN_00282] or KPN_02430 or ompN [KPN_01445] | -
3GMP transport via diffusion (extracellular to periplasm) | 3'-GMP [extracellular space] ⇌ 3'-GMP [periplasm] | several | - | ompF [KPN_00956] or ompC [KPN_02636] or phoE [KPN_00282] or KPN_02430 or ompN [KPN_01445] | -
LalaDgluMdap (tripeptide) transport via diffusion (extracellular to periplasm) | L-alanine-D-glutamate-meso-2,6-diaminoheptanedioate [extracellular space] ⇌ L-alanine-D-glutamate-meso-2,6-diaminoheptanedioate [periplasm] | several | - | ompF [KPN_00956] or ompC [KPN_02636] or phoE [KPN_00282] or KPN_02430 or ompN [KPN_01445] | -
3UMP transport via diffusion (extracellular to periplasm) | 3'-UMP [extracellular space] ⇌ 3'-UMP [periplasm] | several | - | ompF [KPN_00956] or ompC [KPN_02636] or phoE [KPN_00282] or KPN_02430 or ompN [KPN_01445] | -
4-hydroxyphenylacetaldehyde transport via diffusion (extracellular to periplasm) | 4-Hydroxyphenylacetaldehyde [extracellular space] ⇌ 4-Hydroxyphenylacetaldehyde [periplasm] | several | - | ompF [KPN_00956] or ompC [KPN_02636] or phoE [KPN_00282] or KPN_02430 or ompN [KPN_01445] | -
LalaDgluMdapDala (pentapeptide) transport via diffusion (extracellular to periplasm) | L-alanine-D-glutamate-meso-2,6-diaminoheptanedioate-D-alanine [extracellular space] ⇌ L-alanine-D-glutamate-meso-2,6-diaminoheptanedioate-D-alanine [periplasm] | several | - | ompF [KPN_00956] or ompC [KPN_02636] or phoE [KPN_00282] or KPN_02430 or ompN [KPN_01445] | -
5-Dehydro-D-gluconate transport via diffusion (extracellular to periplasm) | 5-Dehydro-D-gluconate [extracellular space] ⇌ 5-Dehydro-D-gluconate [periplasm] | several | - | ompF [KPN_00956] or ompC [KPN_02636] or phoE [KPN_00282] or KPN_02430 or ompN [KPN_01445] | -
4-aminobutyrate transport via diffusion (extracellular to periplasm) | 4-Aminobutanoate [periplasm] → 4-Aminobutanoate [extracellular space] | several | - | ompF [KPN_00956] or ompC [KPN_02636] or phoE [KPN_00282] or KPN_02430 or ompN [KPN_01445] | -
Acetaldehyde transport via diffusion (extracellular to periplasm) | Acetaldehyde [extracellular space] ⇌ Acetaldehyde [periplasm] | several | - | ompF [KPN_00956] or ompC [KPN_02636] or phoE [KPN_00282] or KPN_02430 or ompN [KPN_01445] | -
N-acetyl-D-galactosamine 1-phosphate transport via diffusion (extracellular to periplasm) | N-Acetyl-D-galactosamine 1-phosphate [extracellular space] ⇌ N-Acetyl-D-galactosamine 1-phosphate [periplasm] | several | - | ompF [KPN_00956] or ompC [KPN_02636] or phoE [KPN_00282] or KPN_02430 or ompN [KPN_01445] | -
N-acetyl-D-galactosamine transport via diffusion (extracellular to periplasm) | N-Acetyl-D-galactosamine [extracellular space] ⇌ N-Acetyl-D-galactosamine [periplasm] | several | - | ompF [KPN_00956] or ompC [KPN_02636] or phoE [KPN_00282] or KPN_02430 or ompN [KPN_01445] | -
N-acetyl-D-glucosamine 1-phosphate transport via diffusion (extracellular to periplasm) | N-Acetyl-D-glucosamine 1-phosphate [extracellular space] ⇌ N-Acetyl-D-glucosamine 1-phosphate [periplasm] | several | - | ompF [KPN_00956] or ompC [KPN_02636] or phoE [KPN_00282] or KPN_02430 or ompN [KPN_01445] | -
N-Acetyl-D-glucosamine transport via diffusion (extracellular to periplasm) | N-Acetyl-D-glucosamine [extracellular space] ⇌ N-Acetyl-D-glucosamine [periplasm] | several | - | ompF [KPN_00956] or ompC [KPN_02636] or phoE [KPN_00282] or KPN_02430 or ompN [KPN_01445] | -
N-acetyl-D-mannosamine transport via diffusion (extracellular to periplasm) | N-Acetyl-D-mannosamine [periplasm] → N-Acetyl-D-mannosamine [extracellular space] | several | - | ompF [KPN_00956] or ompC [KPN_02636] or phoE [KPN_00282] or KPN_02430 or ompN [KPN_01445] | -
N-acetylmuramate transport via diffusion (extracellular to periplasm) | N-Acetylmuramate [extracellular space] → N-Acetylmuramate [periplasm] | several | - | ompF [KPN_00956] or ompC [KPN_02636] or phoE [KPN_00282] or KPN_02430 or ompN [KPN_01445] | -
O-Acetyl-L-serine transport via diffusion (extracellular to periplasm) | O-Acetyl-L-serine [extracellular space] ⇌ O-Acetyl-L-serine [periplasm] | several | - | ompF [KPN_00956] or ompC [KPN_02636] or phoE [KPN_00282] or KPN_02430 or ompN [KPN_01445] | -
Acetate transport via diffusion (extracellular to periplasm) | Acetate [extracellular space] ⇌ Acetate [periplasm] | several | - | ompF [KPN_00956] or ompC [KPN_02636] or phoE [KPN_00282] or KPN_02430 or ompN [KPN_01445] | -
Adenine transport via diffusion (extracellular to periplasm) | Adenine [extracellular space] ⇌ Adenine [periplasm] | several | - | ompF [KPN_00956] or ompC [KPN_02636] or phoE [KPN_00282] or KPN_02430 or ompN [KPN_01445] | -
Agmatine transport via diffusion (extracellular to periplasm) | Agmatine [extracellular space] ⇌ Agmatine [periplasm] | several | - | ompF [KPN_00956] or ompC [KPN_02636] or phoE [KPN_00282] or KPN_02430 or ompN [KPN_01445] | -
Alpha-ketoglutarate transport via diffusion (extracellular to periplasm) | 2-Oxoglutarate [periplasm] → 2-Oxoglutarate [extracellular space] | several | - | ompF [KPN_00956] or ompC [KPN_02636] or phoE [KPN_00282] or KPN_02430 or ompN [KPN_01445] | -
D-alanyl-D-alanine (DalaDala) transport via diffusion (extracellular to periplasm) | D-Alanyl-D-alanine [extracellular space] ⇌ D-Alanyl-D-alanine [periplasm] | several | - | ompF [KPN_00956] or ompC [KPN_02636] or phoE [KPN_00282] or KPN_02430 or ompN [KPN_01445] | -
L-alanine transport via diffusion (extracellular to periplasm) | L-Alanine [extracellular space] ⇌ L-Alanine [periplasm] | several | - | ompF [KPN_00956] or ompC [KPN_02636] or phoE [KPN_00282] or KPN_02430 or ompN [KPN_01445] | -
Allose transport via diffusion (extracellular to periplasm) | D-Allose [extracellular space] ⇌ D-Allose [periplasm] | several | - | ompF [KPN_00956] or ompC [KPN_02636] or phoE [KPN_00282] or KPN_02430 or ompN [KPN_01445] | -
AMP transport via diffusion (extracellular to periplasm) | AMP [extracellular space] ⇌ AMP [periplasm] | several | - | ompF [KPN_00956] or ompC [KPN_02636] or phoE [KPN_00282] or KPN_02430 or ompN [KPN_01445] | -
GlcNAc-anhMurNAc transport via diffusion (extracellular to periplasm) | N-Acetyl-D-glucosamine(anhydrous)N-Acetylmuramic acid [extracellular space] ⇌ N-Acetyl-D-glucosamine(anhydrous)N-Acetylmuramic acid [periplasm] | several | - | ompF [KPN_00956] or ompC [KPN_02636] or phoE [KPN_00282] or KPN_02430 or ompN [KPN_01445] | -
L-arabinose transport via diffusion (extracellular to periplasm) | L-Arabinose [extracellular space] ⇌ L-Arabinose [periplasm] | several | - | ompF [KPN_00956] or ompC [KPN_02636] or phoE [KPN_00282] or KPN_02430 or ompN [KPN_01445] | -
L-arginine transport via diffusion (extracellular to periplasm) | L-Arginine [extracellular space] ⇌ L-Arginine [periplasm] | several | - | ompF [KPN_00956] or ompC [KPN_02636] or phoE [KPN_00282] or KPN_02430 or ompN [KPN_01445] | -
L-ascorbate transport via diffusion (extracellular to periplasm) | L-Ascorbate [extracellular space] ⇌ L-Ascorbate [periplasm] | several | - | ompF [KPN_00956] or ompC [KPN_02636] or phoE [KPN_00282] or KPN_02430 or ompN [KPN_01445] | -
L-asparagine transport via diffusion (extracellular to periplasm) | L-Asparagine [extracellular space] ⇌ L-Asparagine [periplasm] | several | - | ompF [KPN_00956] or ompC [KPN_02636] or phoE [KPN_00282] or KPN_02430 or ompN [KPN_01445] | -
Arsenite transport via diffusion (extracellular to periplasm) | Arsenite [extracellular space] ⇌ Arsenite [periplasm] | several | - | ompF [KPN_00956] or ompC [KPN_02636] or phoE [KPN_00282] or KPN_02430 or ompN [KPN_01445] | -
L-aspartate transport via diffusion (extracellular to periplasm) | L-Aspartate [extracellular space] ⇌ L-Aspartate [periplasm] | several | - | ompF [KPN_00956] or ompC [KPN_02636] or phoE [KPN_00282] or KPN_02430 or ompN [KPN_01445] | -
Beta-alanine transport via diffusion (extracellular to periplasm) | Beta-Alanine [extracellular space] ⇌ Beta-Alanine [periplasm] | several | - | ompF [KPN_00956] or ompC [KPN_02636] or phoE [KPN_00282] or KPN_02430 or ompN [KPN_01445] | -
Butanesulfonate transport via diffusion (extracellular to periplasm) | Butanesulfonate [extracellular space] ⇌ Butanesulfonate [periplasm] | several | - | ompF [KPN_00956] or ompC [KPN_02636] or phoE [KPN_00282] or KPN_02430 or ompN [KPN_01445] | -
Butyrate transport via diffusion (extracellular to periplasm) | Butyrate (n-C4:0) [extracellular space] ⇌ Butyrate (n-C4:0) [periplasm] | several | - | ompF [KPN_00956] or ompC [KPN_02636] or phoE [KPN_00282] or KPN_02430 or ompN [KPN_01445] | -
Calcium (Ca+2) transport via diffusion (extracellular to periplasm) | Calcium [extracellular space] ⇌ Calcium [periplasm] | several | 3.6.3.8 | ompF [KPN_00956] or ompC [KPN_02636] or phoE [KPN_00282] or KPN_02430 or ompN [KPN_01445] | -
Cadmium (Cd+2) transport via diffusion (extracellular to periplasm) | Cadmium [extracellular space] ⇌ Cadmium [periplasm] | several | - | ompF [KPN_00956] or ompC [KPN_02636] or phoE [KPN_00282] or KPN_02430 or ompN [KPN_01445] | -
L-Cysteinylglycine transport via diffusion (extracellular to periplasm) | Cys-Gly [extracellular space] ⇌ Cys-Gly [periplasm] | several | - | ompF [KPN_00956] or ompC [KPN_02636] or phoE [KPN_00282] or KPN_02430 or ompN [KPN_01445] | -
Choline transport via diffusion (extracellular to periplasm) | Choline [extracellular space] ⇌ Choline [periplasm] | several | - | ompF [KPN_00956] or ompC [KPN_02636] or phoE [KPN_00282] or KPN_02430 or ompN [KPN_01445] | -
Chloride (Cl-1) transport via diffusion (extracellular to periplasm) | Chloride [extracellular space] ⇌ Chloride [periplasm] | several | - | ompF [KPN_00956] or ompC [KPN_02636] or phoE [KPN_00282] or KPN_02430 or ompN [KPN_01445] | -
CMP transport via diffusion (extracellular to periplasm) | CMP [extracellular space] ⇌ CMP [periplasm] | several | - | ompF [KPN_00956] or ompC [KPN_02636] or phoE [KPN_00282] or KPN_02430 or ompN [KPN_01445] | -
CO2 transport via diffusion (extracellular to periplasm) | CO2 [extracellular space] ⇌ CO2 [periplasm] | several | - | ompF [KPN_00956] or ompC [KPN_02636] or phoE [KPN_00282] or KPN_02430 or ompN [KPN_01445] | -
Cobalt (Co+2) transport via diffusion (extracellular to periplasm) | Co2+ [extracellular space] ⇌ Co2+ [periplasm] | several | - | ompF [KPN_00956] or ompC [KPN_02636] or phoE [KPN_00282] or KPN_02430 or ompN [KPN_01445] | -
L-carnitine transport via diffusion (extracellular to periplasm) | L-Carnitine [extracellular space] ⇌ L-Carnitine [periplasm] | several | - | ompF [KPN_00956] or ompC [KPN_02636] or phoE [KPN_00282] or KPN_02430 or ompN [KPN_01445] | -
Cytosine transport via diffusion (extracellular to periplasm) | Cytosine [extracellular space] ⇌ Cytosine [periplasm] | several | - | ompF [KPN_00956] or ompC [KPN_02636] or phoE [KPN_00282] or KPN_02430 or ompN [KPN_01445] | -
Copper (Cu+2) transport via diffusion (extracellular to periplasm) | Cu2+ [extracellular space] ⇌ Cu2+ [periplasm] | several | - | ompF [KPN_00956] or ompC [KPN_02636] or phoE [KPN_00282] or KPN_02430 or ompN [KPN_01445] | -
Copper (Cu+1) transport via diffusion (extracellular to periplasm) | Cu+ [extracellular space] ⇌ Cu+ [periplasm] | several | - | ompF [KPN_00956] or ompC [KPN_02636] or phoE [KPN_00282] or KPN_02430 or ompN [KPN_01445] | -
Cyanide transport via diffusion (extracellular to periplasm) | Hydrogen cyanide [extracellular space] ⇌ Hydrogen cyanide [periplasm] | several | - | ompF [KPN_00956] or ompC [KPN_02636] or phoE [KPN_00282] or KPN_02430 or ompN [KPN_01445] | -
Cyanate transport via diffusion (extracellular to periplasm) | Cyanate [extracellular space] ⇌ Cyanate [periplasm] | several | - | ompF [KPN_00956] or ompC [KPN_02636] or phoE [KPN_00282] or KPN_02430 or ompN [KPN_01445] | -
D-cysteine transport via diffusion (extracellular to periplasm) | D-Cysteine [extracellular space] ⇌ D-Cysteine [periplasm] | several | - | ompF [KPN_00956] or ompC [KPN_02636] or phoE [KPN_00282] or KPN_02430 or ompN [KPN_01445] | -
L-cysteine transport via diffusion (extracellular to periplasm) | L-Cysteine [extracellular space] ⇌ L-Cysteine [periplasm] | several | - | ompF [KPN_00956] or ompC [KPN_02636] or phoE [KPN_00282] or KPN_02430 or ompN [KPN_01445] | -
Cytidine transport via diffusion (extracellular to periplasm) | Cytidine [extracellular space] ⇌ Cytidine [periplasm] | several | - | ompF [KPN_00956] or ompC [KPN_02636] or phoE [KPN_00282] or KPN_02430 or ompN [KPN_01445] | -
D-lactate transport via diffusion (extracellular to periplasm) | D-Lactate [extracellular space] ⇌ D-Lactate [periplasm] | several | - | ompF [KPN_00956] or ompC [KPN_02636] or phoE [KPN_00282] or KPN_02430 or ompN [KPN_01445] | -
D-Alanine transport via diffusion (extracellular to periplasm) | D-Alanine [extracellular space] ⇌ D-Alanine [periplasm] | several | - | ompF [KPN_00956] or ompC [KPN_02636] or phoE [KPN_00282] or KPN_02430 or ompN [KPN_01445] | -
DAMP transport via diffusion (extracellular to periplasm) | DAMP [extracellular space] ⇌ DAMP [periplasm] | several | - | ompF [KPN_00956] or ompC [KPN_02636] or phoE [KPN_00282] or KPN_02430 or ompN [KPN_01445] | -
1,5-Diaminopentane transport via diffusion (extracellular to periplasm) | 1,5-Diaminopentane [extracellular space] ⇌ 1,5-Diaminopentane [periplasm] | several | - | ompF [KPN_00956] or ompC [KPN_02636] or phoE [KPN_00282] or KPN_02430 or ompN [KPN_01445] | -
Decanoate transport via diffusion (extracellular to periplasm) | Decanoate (n-C10:0) [periplasm] → Decanoate (n-C10:0) [extracellular space] | several | - | ompF [KPN_00956] or ompC [KPN_02636] or phoE [KPN_00282] or KPN_02430 or ompN [KPN_01445] | -
DCMP transport via diffusion (extracellular to periplasm) | DCMP [extracellular space] ⇌ DCMP [periplasm] | several | - | ompF [KPN_00956] or ompC [KPN_02636] or phoE [KPN_00282] or KPN_02430 or ompN [KPN_01445] | -
2-dehydro-3-deoxy-D-gluconate transport via diffusion (extracellular to periplasm) | 2-Dehydro-3-deoxy-D-gluconate [extracellular space] ⇌ 2-Dehydro-3-deoxy-D-gluconate [periplasm] | several | - | ompF [KPN_00956] or ompC [KPN_02636] or phoE [KPN_00282] or KPN_02430 or ompN [KPN_01445] | -
DGMP transport via diffusion (extracellular to periplasm) | DGMP [extracellular space] ⇌ DGMP [periplasm] | several | - | ompF [KPN_00956] or ompC [KPN_02636] or phoE [KPN_00282] or KPN_02430 or ompN [KPN_01445] | -
Deoxyguanosine transport via diffusion (extracellular to periplasm) | Deoxyguanosine [extracellular space] ⇌ Deoxyguanosine [periplasm] | several | - | ompF [KPN_00956] or ompC [KPN_02636] or phoE [KPN_00282] or KPN_02430 or ompN [KPN_01445] | -
Dihydroxyacetone transport via diffusion (extracellular to periplasm) | Dihydroxyacetone [extracellular space] ⇌ Dihydroxyacetone [periplasm] | several | - | ompF [KPN_00956] or ompC [KPN_02636] or phoE [KPN_00282] or KPN_02430 or ompN [KPN_01445] | -
DIMP transport via diffusion (extracellular to periplasm) | DIMP [extracellular space] ⇌ DIMP [periplasm] | several | - | ompF [KPN_00956] or ompC [KPN_02636] or phoE [KPN_00282] or KPN_02430 or ompN [KPN_01445] | -
Deoxyinosine transport via diffusion (extracellular to periplasm) | Deoxyinosine [extracellular space] ⇌ Deoxyinosine [periplasm] | several | - | ompF [KPN_00956] or ompC [KPN_02636] or phoE [KPN_00282] or KPN_02430 or ompN [KPN_01445] | -
Dimethyl sulfoxide transport via diffusion (extracellular to periplasm) | Dimethyl sulfoxide [extracellular space] ⇌ Dimethyl sulfoxide [periplasm] | several | - | ompF [KPN_00956] or ompC [KPN_02636] or phoE [KPN_00282] or KPN_02430 or ompN [KPN_01445] | -
Dimethyl sulfide transport via diffusion (extracellular to periplasm) | Dimethyl sulfide [extracellular space] ⇌ Dimethyl sulfide [periplasm] | several | - | ompF [KPN_00956] or ompC [KPN_02636] or phoE [KPN_00282] or KPN_02430 or ompN [KPN_01445] | -
Dopamine transport via diffusion (extracellular to periplasm) | Dopamine [extracellular space] ⇌ Dopamine [periplasm] | several | - | ompF [KPN_00956] or ompC [KPN_02636] or phoE [KPN_00282] or KPN_02430 or ompN [KPN_01445] | -
D-serine transport via diffusion (extracellular to periplasm) | D-Serine [extracellular space] ⇌ D-Serine [periplasm] | several | - | ompF [KPN_00956] or ompC [KPN_02636] or phoE [KPN_00282] or KPN_02430 or ompN [KPN_01445] | -
DTMP transport via diffusion (extracellular to periplasm) | DTMP [extracellular space] ⇌ DTMP [periplasm] | several | - | ompF [KPN_00956] or ompC [KPN_02636] or phoE [KPN_00282] or KPN_02430 or ompN [KPN_01445] | -
DUMP transport via diffusion (extracellular to periplasm) | DUMP [extracellular space] ⇌ DUMP [periplasm] | several | - | ompF [KPN_00956] or ompC [KPN_02636] or phoE [KPN_00282] or KPN_02430 or ompN [KPN_01445] | -
Ethanolamine transport via diffusion (extracellular) | Ethanolamine [extracellular space] ⇌ Ethanolamine [periplasm] | several | - | ompF [KPN_00956] or ompC [KPN_02636] or phoE [KPN_00282] or KPN_02430 or ompN [KPN_01445] | -
Ethanesulfonate transport via diffusion (extracellular to periplasm) | Ethanesulfonate [extracellular space] ⇌ Ethanesulfonate [periplasm] | several | - | ompF [KPN_00956] or ompC [KPN_02636] or phoE [KPN_00282] or KPN_02430 or ompN [KPN_01445] | -
Ethanol transport via diffusion (extracellular to periplasm) | Ethanol [extracellular space] ⇌ Ethanol [periplasm] | several | - | ompF [KPN_00956] or ompC [KPN_02636] or phoE [KPN_00282] or KPN_02430 or ompN [KPN_01445] | -
Fructose 6-phosphate transport via diffusion (extracellular to periplasm) | D-Fructose 6-phosphate [extracellular space] ⇌ D-Fructose 6-phosphate [periplasm] | several | - | ompF [KPN_00956] or ompC [KPN_02636] or phoE [KPN_00282] or KPN_02430 or ompN [KPN_01445] | -
Formaldehyde transport via diffusion (extracellular to periplasm) | Formaldehyde [extracellular space] ⇌ Formaldehyde [periplasm] | several | - | ompF [KPN_00956] or ompC [KPN_02636] or phoE [KPN_00282] or KPN_02430 or ompN [KPN_01445] | -
Iron (II) transport via diffusion (extracellular to periplasm) | Fe2+ [extracellular space] ⇌ Fe2+ [periplasm] | several | - | ompF [KPN_00956] or ompC [KPN_02636] or phoE [KPN_00282] or KPN_02430 or ompN [KPN_01445] | -
Iron (III) transport via diffusion (extracellular to periplasm) | Fe3+ [extracellular space] ⇌ Fe3+ [periplasm] | several | - | ompF [KPN_00956] or ompC [KPN_02636] or phoE [KPN_00282] or KPN_02430 or ompN [KPN_01445] | -
Formate transport via diffusion (extracellular to periplasm) | Formate [periplasm] → Formate [extracellular space] | several | - | ompF [KPN_00956] or ompC [KPN_02636] or phoE [KPN_00282] or KPN_02430 or ompN [KPN_01445] | -
Fructoselysine transporter via diffusion (extracellular) | Fructoselysine [extracellular space] ⇌ Fructoselysine [periplasm] | several | - | ompF [KPN_00956] or ompC [KPN_02636] or phoE [KPN_00282] or KPN_02430 or ompN [KPN_01445] | -
D-fructuronate transport via diffusion (extracellular) | D-Fructuronate [extracellular space] ⇌ D-Fructuronate [periplasm] | several | - | ompF [KPN_00956] or ompC [KPN_02636] or phoE [KPN_00282] or KPN_02430 or ompN [KPN_01445] | -
D-fructose transport via diffusion (extracellular to periplasm) | D-Fructose [extracellular space] ⇌ D-Fructose [periplasm] | several | - | ompF [KPN_00956] or ompC [KPN_02636] or phoE [KPN_00282] or KPN_02430 or ompN [KPN_01445] | -
L-fucose transport via diffusion (extracellular to periplasm) | L-Fucose [extracellular space] ⇌ L-Fucose [periplasm] | several | - | ompF [KPN_00956] or ompC [KPN_02636] or phoE [KPN_00282] or KPN_02430 or ompN [KPN_01445] | -
Fumarate transport via diffusion (extracellular to periplasm) | Fumarate [periplasm] → Fumarate [extracellular space] | several | - | ompF [KPN_00956] or ompC [KPN_02636] or phoE [KPN_00282] or KPN_02430 or ompN [KPN_01445] | -
D-glucose 1-phosphate transport via diffusion | D-Glucose 1-phosphate [extracellular space] ⇌ D-Glucose 1-phosphate [periplasm] | several | - | ompF [KPN_00956] or ompC [KPN_02636] or phoE [KPN_00282] or KPN_02430 or ompN [KPN_01445] | -
Glycero-3-phosphocholine transport via diffusion (extracellular to periplasm) | Sn-Glycero-3-phosphocholine [extracellular space] ⇌ Sn-Glycero-3-phosphocholine [periplasm] | several | - | ompF [KPN_00956] or ompC [KPN_02636] or phoE [KPN_00282] or KPN_02430 or ompN [KPN_01445] | -
Glycero-3-phosphoethanolamine transport via diffusion (extracellular to periplasm) | Sn-Glycero-3-phosphoethanolamine [extracellular space] ⇌ Sn-Glycero-3-phosphoethanolamine [periplasm] | several | - | ompF [KPN_00956] or ompC [KPN_02636] or phoE [KPN_00282] or KPN_02430 or ompN [KPN_01445] | -
Glycerophoglycerol transport via diffusion (extracellular to periplasm) | Glycerophosphoglycerol [extracellular space] ⇌ Glycerophosphoglycerol [periplasm] | several | - | ompF [KPN_00956] or ompC [KPN_02636] or phoE [KPN_00282] or KPN_02430 or ompN [KPN_01445] | -
Glycero-3-phospho-1-inositol transport via diffusion (extracellular to periplasm) | Sn-Glycero-3-phospho-1-inositol [extracellular space] ⇌ Sn-Glycero-3-phospho-1-inositol [periplasm] | several | - | ompF [KPN_00956] or ompC [KPN_02636] or phoE [KPN_00282] or KPN_02430 or ompN [KPN_01445] | -
Glycerophosphserine transport via diffusion (extracellular to periplasm) | Glycerophosphoserine [extracellular space] ⇌ Glycerophosphoserine [periplasm] | several | - | ompF [KPN_00956] or ompC [KPN_02636] or phoE [KPN_00282] or KPN_02430 or ompN [KPN_01445] | -
Glucose 6-phosphate transport via diffusion (extracellular to periplasm) | D-Glucose 6-phosphate [extracellular space] ⇌ D-Glucose 6-phosphate [periplasm] | several | - | ompF [KPN_00956] or ompC [KPN_02636] or phoE [KPN_00282] or KPN_02430 or ompN [KPN_01445] | -
D-galactose 1-phosphate transport via diffusion (extracellular to periplasm) | Alpha-D-Galactose 1-phosphate [extracellular space] ⇌ Alpha-D-Galactose 1-phosphate [periplasm] | several | - | ompF [KPN_00956] or ompC [KPN_02636] or phoE [KPN_00282] or KPN_02430 or ompN [KPN_01445] | -
Beta D-galactose transport via diffusion (extracellular to periplasm) | Beta D-Galactose [extracellular space] ⇌ Beta D-Galactose [periplasm] | several | - | ompF [KPN_00956] or ompC [KPN_02636] or phoE [KPN_00282] or KPN_02430 or ompN [KPN_01445] | -
L-galactonate transport via diffusion (extracellular to periplasm) | L-Galactonate [extracellular space] ⇌ L-Galactonate [periplasm] | several | - | ompF [KPN_00956] or ompC [KPN_02636] or phoE [KPN_00282] or KPN_02430 or ompN [KPN_01445] | -
D-galactonate transport via diffusion (extracellular to periplasm) | D-Galactonate [extracellular space] ⇌ D-Galactonate [periplasm] | several | - | ompF [KPN_00956] or ompC [KPN_02636] or phoE [KPN_00282] or KPN_02430 or ompN [KPN_01445] | -
D-galactarte transport via diffusion (extracellular to periplasm) | D-Galactarate [extracellular space] ⇌ D-Galactarate [periplasm] | several | - | ompF [KPN_00956] or ompC [KPN_02636] or phoE [KPN_00282] or KPN_02430 or ompN [KPN_01445] | -
Galactitol transport via diffusion (extracellular to periplasm) | Galactitol [extracellular space] ⇌ Galactitol [periplasm] | several | - | ompF [KPN_00956] or ompC [KPN_02636] or phoE [KPN_00282] or KPN_02430 or ompN [KPN_01445] | -
D-galacturonate transport via diffusion (extracellular to periplasm) | D-Galacturonate [extracellular space] ⇌ D-Galacturonate [periplasm] | several | - | ompF [KPN_00956] or ompC [KPN_02636] or phoE [KPN_00282] or KPN_02430 or ompN [KPN_01445] | -
D-galactose transport via diffusion (extracellular to periplasm) | D-Galactose [extracellular space] ⇌ D-Galactose [periplasm] | several | - | ompF [KPN_00956] or ompC [KPN_02636] or phoE [KPN_00282] or KPN_02430 or ompN [KPN_01445] | -
D-glucosamine 6-phosphate transport via diffusion (extracellular to periplasm) | D-Glucosamine 6-phosphate [extracellular space] ⇌ D-Glucosamine 6-phosphate [periplasm] | several | - | ompF [KPN_00956] or ompC [KPN_02636] or phoE [KPN_00282] or KPN_02430 or ompN [KPN_01445] | -
D-glucosamine transport via diffusion (extracellular to periplasm) | D-Glucosamine [extracellular space] ⇌ D-Glucosamine [periplasm] | several | - | ompF [KPN_00956] or ompC [KPN_02636] or phoE [KPN_00282] or KPN_02430 or ompN [KPN_01445] | -
GDP transport via diffusion (extracellular to periplasm) | GDP [extracellular space] ⇌ GDP [periplasm] | several | - | ompF [KPN_00956] or ompC [KPN_02636] or phoE [KPN_00282] or KPN_02430 or ompN [KPN_01445] | -
D-gluconate transport via diffusion (extracellular to periplasm) | D-Gluconate [extracellular space] ⇌ D-Gluconate [periplasm] | several | - | ompF [KPN_00956] or ompC [KPN_02636] or phoE [KPN_00282] or KPN_02430 or ompN [KPN_01445] | -
D-glucarate transport via diffusion (extracellular to periplasm) | D-Glucarate [extracellular space] ⇌ D-Glucarate [periplasm] | several | - | ompF [KPN_00956] or ompC [KPN_02636] or phoE [KPN_00282] or KPN_02430 or ompN [KPN_01445] | -
D-glucuronate 1-phosphate transport via diffusion (extracellular to periplasm) | D-Glucuronate 1-phosphate [extracellular space] ⇌ D-Glucuronate 1-phosphate [periplasm] | several | - | ompF [KPN_00956] or ompC [KPN_02636] or phoE [KPN_00282] or KPN_02430 or ompN [KPN_01445] | -
D-glucuronat transport via diffusion (extracellular to periplasm) | D-Glucuronate [extracellular space] ⇌ D-Glucuronate [periplasm] | several | - | ompF [KPN_00956] or ompC [KPN_02636] or phoE [KPN_00282] or KPN_02430 or ompN [KPN_01445] | -
Glucose transport via diffusion (extracellular to periplasm) | D-Glucose [extracellular space] ⇌ D-Glucose [periplasm] | several | - | phoE [KPN_00282] or ompC [KPN_02636] or KPN_02430 or ompF [KPN_00956] or ompN [KPN_01445] | -
Glucose transport via diffusion (extracellular to periplasm) | D-Glucose [extracellular space] → D-Glucose [periplasm] | several | - | lamB [KPN_04425] | -
L-glutamine transport via diffusion (extracellular to periplasm) | L-Glutamine [extracellular space] ⇌ L-Glutamine [periplasm] | several | - | ompF [KPN_00956] or ompC [KPN_02636] or phoE [KPN_00282] or KPN_02430 or ompN [KPN_01445] | -
L-glutamate transport via diffusion (extracellular to periplasm) | L-Glutamate [extracellular space] ⇌ L-Glutamate [periplasm] | several | - | ompF [KPN_00956] or ompC [KPN_02636] or phoE [KPN_00282] or KPN_02430 or ompN [KPN_01445] | -
Glyceraldehyde transport via diffusion (extracellular to periplasm) | D-Glyceraldehyde [extracellular space] ⇌ D-Glyceraldehyde [periplasm] | several | - | ompF [KPN_00956] or ompC [KPN_02636] or phoE [KPN_00282] or KPN_02430 or ompN [KPN_01445] | -
Glycine betaine transport via diffusion (extracellular to periplasm) | Glycine betaine [extracellular space] ⇌ Glycine betaine [periplasm] | several | - | ompF [KPN_00956] or ompC [KPN_02636] or phoE [KPN_00282] or KPN_02430 or ompN [KPN_01445] | -
Glycerol-2-phosphate transport via diffusion (extracellular to periplasm) | Glycerol 2-phosphate [extracellular space] ⇌ Glycerol 2-phosphate [periplasm] | several | - | ompF [KPN_00956] or ompC [KPN_02636] or phoE [KPN_00282] or KPN_02430 or ompN [KPN_01445] | -

Subsystem: Transport, Outer Membrane Porin